Galactose metabolism in Fusobacterium nucleatum subsp. nucleatum (strain ATCC 25586 / CIP 101130 / JCM 8532 / LMG 13131)
Subsystem of Path2Models BMID000000141334, a genome-scale metabolic model of Fusobacterium nucleatum subsp. nucleatum (strain ATCC 25586 / CIP 101130 / JCM 8532 / LMG 13131). It holds 12 reactions and 9 genes.
The model assigns no subsystems; reactions are grouped by the KEGG pathway of their KEGG reaction, so a group may be only a fragment of its pathway. Arrows are two-way because the pipeline did not curate directions.

reaction | equation | compartment | EC | gene rule | PMID
alpha-D-Glucose 1-phosphate 1,6-phosphomutase | alpha-D-glucose 6-phosphate(2-) ⇌ alpha-D-glucose 1-phosphate(2-) | intracellular | 5.4.2.10, 5.4.2.2, 5.4.2.5, 5.4.2.6, 5.4.2.8 | FN0559 | -
UTP:alpha-D-glucose-1-phosphate uridylyltransferase | H(+) + diphosphate(3-) + UDP-D-glucose(2-) ⇌ H(+) + UTP (3-) + alpha-D-glucose 1-phosphate(2-) | intracellular | 2.7.7.9 | FN1266 | -
UDP-glucose:alpha-D-galactose-1-phosphate uridylyltransferase | alpha-D-galactose 1-phosphate(2-) + UDP-D-glucose(2-) ⇌ alpha-D-glucose 1-phosphate(2-) + UDP-alpha-D-galactose | intracellular | 2.7.7.12 | FN2108 | -
UDP-glucose 4-epimerase | UDP-D-glucose(2-) ⇌ UDP-alpha-D-galactose | intracellular | 5.1.3.2 | FN0378 or FN1694 or FN2109 | -
UTP:alpha-D-galactose-1-phosphate uridylyltransferase | H(+) + diphosphate(3-) + UDP-alpha-D-galactose ⇌ H(+) + UTP (3-) + alpha-D-galactose 1-phosphate(2-) | intracellular | 2.7.7.10 | FN2108 | -
ATP:D-galactose 1-phosphotransferase | H(+) + alpha-D-galactose 1-phosphate(2-) + ADP ⇌ ATP + D-galactopyranose | intracellular | 2.7.1.6 | FN2107 | -
UTP:D-Tagatose 6-phosphate 1-phosphotransferase | 2 H(+) + D-tagatose 1,6-bisphosphate + UDP ⇌ UTP (3-) + D-tagatofuranose 6-phosphate(2-) | intracellular | 2.7.1.11 | FN0410 | -
ATP:D-tagatose-6-phosphate 1-phosphotransferase | H(+) + D-tagatose 1,6-bisphosphate + ADP ⇌ ATP + D-tagatofuranose 6-phosphate(2-) | intracellular | 2.7.1.11, 2.7.1.144, 2.7.1.145, 2.7.1.56 | FN0410 | -
CTP:D-Tagatose 6-phosphate 1-phosphotransferase | 2 H(+) + D-tagatose 1,6-bisphosphate + CDP ⇌ CTP(3-) + D-tagatofuranose 6-phosphate(2-) | intracellular | 2.7.1.11 | FN0410 | -
ITP:D-Tagatose 6-phosphate 1-phosphotransferase | 2 H(+) + D-tagatose 1,6-bisphosphate + IDP ⇌ ITP(3-) + D-tagatofuranose 6-phosphate(2-) | intracellular | 2.7.1.11 | FN0410 | -
ATP:alpha-D-glucose 6-phosphotransferase | H(+) + alpha-D-glucose 6-phosphate(2-) + ADP ⇌ ATP + alpha-D-glucose | intracellular | 2.7.1.1, 2.7.1.2 | FN1164 | -
alpha-D-Glucose 6-phosphate phosphohydrolase | H2O + alpha-D-glucose 6-phosphate(2-) ⇌ phosphate + alpha-D-glucose | intracellular | 3.1.3.9 | FN1164 | -

Genes: FN0559, FN1164, FN1266, FN0410, FN0378, FN1694, FN2109, FN2108, FN2107